One subsystem of Path2Models BMID000000142201, a genome-scale metabolic model of Thioflavicoccus mobilis 8321: 4 reactions and 2 genes.
The model assigns no subsystems; reactions are grouped by the KEGG pathway of their KEGG reaction, so a group may be only a fragment of its pathway. Arrows are two-way because the pipeline did not curate directions.

reaction | equation | compartment | EC | gene rule | PMID
protein N6-(octanoyl)lysine:sulfur sulfurtransferase | 2 5'-deoxyadenosine + 2 L-methionine zwitterion + a [lipoyl-carrier protein] N6-lipoyl-L-lysine ⇌ 2 S-adenosyl-L-methionine + Protein N6-(octanoyl)lysine + 2 a sulfur acceptor | intracellular | 2.8.1.8 | Thimo_1346 | -
octanoyl-[acp]:protein N6-octanoyltransferase | apoprotein + octanoyl-[acyl-carrier protein] ⇌ Protein N6-(octanoyl)lysine + holo-[acyl-carrier protein] | intracellular | 2.3.1.181 | Thimo_2776 | -
lipoyl-[acp]:protein N6-lipoyltransferase | holo-[acyl-carrier protein] + a [lipoyl-carrier protein] N6-lipoyl-L-lysine ⇌ Lipoyl-[acp] + apoprotein | intracellular | 2.3.1.181 | Thimo_2776 | -
octanoyl-[acp]:sulfur sulfurtransferase | 2 5'-deoxyadenosine + 2 L-methionine zwitterion + Lipoyl-[acp] ⇌ 2 S-adenosyl-L-methionine + 2 a sulfur acceptor + octanoyl-[acyl-carrier protein] | intracellular | 2.8.1.8 | Thimo_1346 | -

Genes: Thimo_1346, Thimo_2776

Subsystem: Lipoic acid metabolism